Cardiolipin Biosynthesis CL(20:4(5Z,8Z,11Z,14Z)/18:0/20:4(5Z,8Z,11Z,14Z)/22:5(4Z,7Z,10Z,13Z,16Z)) (SMP0029622, PW030499)

Organism: Homo sapiens
Category: Metabolic

Summary
Cardiolipin (CL) is an important component of the inner mitochondrial membrane where it constitutes about 20% of the total lipid composition. It is essential for the optimal function of numerous enzymes that are involved in mitochondrial energy metabolism. (Wikipedia) Cardiolipin biosynthesis occurs mainly in the mitochondria, but there also exists an alternative synthesis route for CDP-diacylglycerol that takes place in the endoplasmic reticulum. This second route may supplement this pathway. All membrane-localized enzymes are coloured dark green in the image. First, dihydroxyacetone phosphate (or glycerone phosphate) from glycolysis is used by the cytosolic enzyme glycerol-3-phosphate dehydrogenase [NAD(+)] to synthesize sn-glycerol 3-phosphate. Second, the mitochondrial outer membrane enzyme glycerol-3-phosphate acyltransferase esterifies an acyl-group to the sn-1 position of sn-glycerol 3-phosphate to form 1-acyl-sn-glycerol 3-phosphate (lysophosphatidic acid or LPA). Third, the enzyme 1-acyl-sn-glycerol-3-phosphate acyltransferase converts LPA into phosphatidic acid (PA or 1,2-diacyl-sn-glycerol 3-phosphate) by esterifying an acyl-group to the sn-2 position of the glycerol backbone. PA is then transferred to the inner mitochondrial membrane to continue cardiolipin synthesis. Fourth, magnesium-dependent phosphatidate cytidylyltransferase catalyzes the conversion of PA into CDP-diacylglycerol. Fifth, CDP-diacylglycerol--glycerol-3-phosphate 3-phosphatidyltransferase synthesizes phosphatidylglycerophosphate (PGP). Sixth, phosphatidylglycerophosphatase and protein-tyrosine phosphatase dephosphorylates PGP to form phosphatidylglycerol (PG). Last, cardiolipin synthase catalyzes the synthesis of cardiolipin by transferring a phosphatidyl group from a second CDP-diacylglycerol to PG. It requires a divalent metal cation cofactor.

Reactions and transport
1. NADH + Dihydroxyacetone phosphate + Hydrogen Ion => NAD + Glycerol 3-phosphate; enzyme: Glycerol-3-phosphate dehydrogenase [NAD(+)], cytoplasmic (GPD1)
2. Arachidonyl-CoA + Glycerol 3-phosphate => Coenzyme A + LPA(20:4(5Z,8Z,11Z,14Z)/0:0); enzyme: Glycerol-3-phosphate acyltransferase 1, mitochondrial (GPAM)
3. Stearoyl-CoA + LPA(20:4(5Z,8Z,11Z,14Z)/0:0) => Coenzyme A + PA(20:4(5Z,8Z,11Z,14Z)/18:0); enzyme: 1-acyl-sn-glycerol-3-phosphate acyltransferase epsilon (AGPAT5)
4. Cytidine triphosphate + PA(20:4(5Z,8Z,11Z,14Z)/18:0) => CDP-DG(20:4(5Z,8Z,11Z,14Z)/18:0) + Pyrophosphate; enzyme: Phosphatidate cytidylyltransferase 2 (CDS2); EC 2.7.7.41
5. CDP-DG(20:4(5Z,8Z,11Z,14Z)/18:0) + Glycerol 3-phosphate => Cytidine monophosphate + PGP(20:4(5Z,8Z,11Z,14Z)/18:0); enzyme: CDP-diacylglycerol--glycerol-3-phosphate 3-phosphatidyltransferase, mitochondrial (PGS1); EC 2.7.8.5
6. Water + PGP(20:4(5Z,8Z,11Z,14Z)/18:0) => PG(20:4(5Z,8Z,11Z,14Z)/18:0) + Phosphate; enzyme: Phosphatidylglycerophosphatase and protein-tyrosine phosphatase 1 (PTPMT1)
7. PG(20:4(5Z,8Z,11Z,14Z)/18:0) + CDP-DG(20:4(5Z,8Z,11Z,14Z)/22:5(4Z,7Z,10Z,13Z,16Z)) => CL(20:4(5Z,8Z,11Z,14Z)/18:0/20:4(5Z,8Z,11Z,14Z)/22:5(4Z,7Z,10Z,13Z,16Z)) + Cytidine monophosphate; enzyme: Cardiolipin synthase (CRLS1)

Linked pathways
Glycolysis via Dihydroxyacetone phosphate

Proteins
Phosphatidate cytidylyltransferase 2 (CDS2, O95674); Cardiolipin synthase (CRLS1, Q9UJA2); CDP-diacylglycerol--glycerol-3-phosphate 3-phosphatidyltransferase, mitochondrial (PGS1, Q32NB8); Glycerol-3-phosphate acyltransferase 1, mitochondrial (GPAM, Q9HCL2); Glycerol-3-phosphate dehydrogenase [NAD(+)], cytoplasmic (GPD1, P21695); Phosphatidylglycerophosphatase and protein-tyrosine phosphatase 1 (PTPMT1, Q8WUK0); 1-acyl-sn-glycerol-3-phosphate acyltransferase epsilon (AGPAT5, Q9NUQ2)

Metabolites
Arachidonyl-CoA; CDP-DG(20:4(5Z,8Z,11Z,14Z)/18:0); CDP-DG(20:4(5Z,8Z,11Z,14Z)/22:5(4Z,7Z,10Z,13Z,16Z)); CL(20:4(5Z,8Z,11Z,14Z)/18:0/20:4(5Z,8Z,11Z,14Z)/22:5(4Z,7Z,10Z,13Z,16Z)); Coenzyme A; Cytidine monophosphate; Cytidine triphosphate; Dihydroxyacetone phosphate; Glycerol 3-phosphate; Hydrogen Ion; LPA(20:4(5Z,8Z,11Z,14Z)/0:0); NAD; NADH; PA(20:4(5Z,8Z,11Z,14Z)/18:0); PG(20:4(5Z,8Z,11Z,14Z)/18:0); PGP(20:4(5Z,8Z,11Z,14Z)/18:0); Phosphate; Pyrophosphate; Stearoyl-CoA; Water

References
PMID 16678169, PMID 21173190, PMID 22409430, PMID 18238778, PMID 16460752, PMID 24549054, PMID 7772607, PMID 14702039, PMID 17974005